AGORA2 Bacteroides pyogenes JCM 6292: Phenylalanine metabolism
Organism: Bacteroides pyogenes JCM 6292
10 reactions and 10 genes.

1. 3-deoxy-D-arabino-heptulosonate 7-phosphate synthetase, EC 4.1.2.15
   D-Erythrose 4-phosphate + H2O + Phosphoenolpyruvate -> 2-Dehydro-3-deoxy-D-arabino-heptonate 7-phosphate + phosphate  (cytosol)
   Genes: JCM6292_RS03295 and unknown genes
   MetaNetX MNXR1486

2. 3-dehydroquinate synthase, EC 4.2.3.4
   2-Dehydro-3-deoxy-D-arabino-heptonate 7-phosphate -> 3-Dehydroquinate + phosphate  (cytosol)
   Genes: JCM6292_RS13315
   MetaNetX MNXR1594

3. 3-dehydroquinate dehydratase, irreversible, EC 4.2.1.10
   3-Dehydroquinate -> 3-Dehydroshikimate + H2O  (cytosol)
   Genes: JCM6292_RS01165
   MetaNetX MNXR55233

4. shikimate dehydrogenase, EC 1.1.1.25
   3-Dehydroshikimate + H+ + NADPH <-> NADP+ + Shikimate  (cytosol)
   Genes: JCM6292_RS03180
   MetaNetX MNXR55917

5. shikimate kinase, EC 2.7.1.71
   ATP + Shikimate -> ADP + H+ + Shikimate 5-phosphate  (cytosol)
   Genes: JCM6292_RS03790
   MetaNetX MNXR4842

6. 3-phosphoshikimate 1-carboxyvinyltransferase, EC 2.5.1.19
   Phosphoenolpyruvate + Shikimate 5-phosphate <-> 5-O-(1-Carboxyvinyl)-3-phosphoshikimate + phosphate  (cytosol)
   Genes: JCM6292_RS10340
   MetaNetX MNXR4464

7. chorismate synthase, EC 4.2.3.5
   5-O-(1-Carboxyvinyl)-3-phosphoshikimate -> chorismate + phosphate  (cytosol)
   Genes: JCM6292_RS06300
   MetaNetX MNXR1160

8. L-arogenate:2-oxoglutarate aminotransferase, EC 2.6.1.57
   L-Arogenate + Oxaloacetate <-> L-aspartate + Prephenate  (cytosol)
   Genes: JCM6292_RS03290
   MetaNetX MNXR8691

9. prephenate dehydratase, EC 4.2.1.51
   H+ + Prephenate -> CO2 + H2O + keto-phenylpyruvate  (cytosol)
   Genes: JCM6292_RS03285
   MetaNetX MNXR4404

10. Phenylalanine Transaminase, EC 2.6.1.1, 2.6.1.42, 2.6.1.5, 2.6.1.57, 2.6.1.58, 2.6.1.9
   2-Oxoglutarate + L-phenylalanine <-> L-glutamate + keto-phenylpyruvate  (cytosol)
   Genes: JCM6292_RS03290 or (JCM6292_RS00445 and unknown gene)
   Rhea 25155; KEGG R00694; MetaNetX MNXR102631

Genes: JCM6292_RS06300, JCM6292_RS03295, JCM6292_RS13315, JCM6292_RS01165, JCM6292_RS03290, JCM6292_RS00445, JCM6292_RS03285, JCM6292_RS10340, JCM6292_RS03180, JCM6292_RS03790